Purine metabolism - Salmonella enterica subsp. enterica serovar Typhi CT18
KEGG pathway sty00230
Organism: Salmonella enterica subsp. enterica serovar Typhi CT18 (Prokaryotes > Bacteria > Enterobacteria > Salmonella)
Genes are placed on KEGG's reference pathway by orthology. The organism may not use every step.
Class: Metabolism > Nucleotide metabolism

[De novo purine biosynthesis, PRPP + glutamine => IMP (module M00048, complete in this genome)]
Step 1: 5-Phospho-alpha-D-ribose 1-diphosphate + L-Glutamine => 5-Phosphoribosylamine. 5-Phosphoribosylamine + Diphosphate + L-Glutamate <=> L-Glutamine + 5-Phospho-alpha-D-ribose 1-diphosphate + H2O (R01072, EC 2.4.2.14). Catalysed by amidophosphoribosyltransferase: purF (STY2592).
Step 2: 5-Phosphoribosylamine => 5'-Phosphoribosylglycinamide. ATP + 5-Phosphoribosylamine + Glycine <=> ADP + Orthophosphate + 5'-Phosphoribosylglycinamide (R04144, EC 6.3.4.13). Catalysed by phosphoribosylamine---glycine ligase: purD (STY3710).
Step 3: 5'-Phosphoribosylglycinamide => 5'-Phosphoribosyl-N-formylglycinamide. 10-Formyltetrahydrofolate + 5'-Phosphoribosylglycinamide <=> Tetrahydrofolate + 5'-Phosphoribosyl-N-formylglycinamide (R04325, EC 2.1.2.2). Catalysed by phosphoribosylglycinamide formyltransferase 1: purN (STY2741). Alternatively: Formate + ATP + 5'-Phosphoribosylglycinamide <=> ADP + Orthophosphate + 5'-Phosphoribosyl-N-formylglycinamide (R06974, EC 6.3.1.21). Catalysed by phosphoribosylglycinamide formyltransferase 2: purT (STY2089).
Step 4: 5'-Phosphoribosyl-N-formylglycinamide => 2-(Formamido)-N1-(5'-phosphoribosyl)acetamidine. ATP + 5'-Phosphoribosyl-N-formylglycinamide + L-Glutamine + H2O <=> ADP + Orthophosphate + 2-(Formamido)-N1-(5'-phosphoribosyl)acetamidine + L-Glutamate (R04463, EC 6.3.5.3). Catalysed by phosphoribosylformylglycinamidine synthase: purL (STY2812).
Step 5: 2-(Formamido)-N1-(5'-phosphoribosyl)acetamidine => Aminoimidazole ribotide. ATP + 2-(Formamido)-N1-(5'-phosphoribosyl)acetamidine <=> ADP + Orthophosphate + Aminoimidazole ribotide (R04208, EC 6.3.3.1). Catalysed by phosphoribosylformylglycinamidine cyclo-ligase: purM (STY2740).
Step 6: Aminoimidazole ribotide => 5-Carboxyamino-1-(5-phospho-D-ribosyl)imidazole. ATP + Aminoimidazole ribotide + HCO3- <=> ADP + Orthophosphate + 5-Carboxyamino-1-(5-phospho-D-ribosyl)imidazole (R07404, EC 6.3.4.18). Catalysed by 5-(carboxyamino)imidazole ribonucleotide synthase: purK (STY0581).
Step 7: 5-Carboxyamino-1-(5-phospho-D-ribosyl)imidazole <=> 1-(5-Phospho-D-ribosyl)-5-amino-4-imidazolecarboxylate (R07405, EC 5.4.99.18). Catalysed by 5-(carboxyamino)imidazole ribonucleotide mutase: purE (STY0582).
Step 8: 1-(5-Phospho-D-ribosyl)-5-amino-4-imidazolecarboxylate <=> 1-(5'-Phosphoribosyl)-5-amino-4-(N-succinocarboxamide)-imidazole. ATP + 1-(5-Phospho-D-ribosyl)-5-amino-4-imidazolecarboxylate + L-Aspartate <=> ADP + Orthophosphate + 1-(5'-Phosphoribosyl)-5-amino-4-(N-succinocarboxamide)-imidazole (R04591, EC 6.3.2.6). Catalysed by phosphoribosylaminoimidazole-succinocarboxamide synthase: purC (STY2725).
Step 9: 1-(5'-Phosphoribosyl)-5-amino-4-(N-succinocarboxamide)-imidazole <=> 1-(5'-Phosphoribosyl)-5-amino-4-imidazolecarboxamide. 1-(5'-Phosphoribosyl)-5-amino-4-(N-succinocarboxamide)-imidazole <=> Fumarate + 1-(5'-Phosphoribosyl)-5-amino-4-imidazolecarboxamide (R04559, EC 4.3.2.2). Catalysed by adenylosuccinate lyase: purB (STY1272).
Step 10: 1-(5'-Phosphoribosyl)-5-amino-4-imidazolecarboxamide => 1-(5'-Phosphoribosyl)-5-formamido-4-imidazolecarboxamide. 10-Formyltetrahydrofolate + 1-(5'-Phosphoribosyl)-5-amino-4-imidazolecarboxamide <=> Tetrahydrofolate + 1-(5'-Phosphoribosyl)-5-formamido-4-imidazolecarboxamide (R04560, EC 2.1.2.3). Catalysed by phosphoribosylaminoimidazolecarboxamide formyltransferase / IMP cyclohydrolase: purH (STY3709).
Step 11: 1-(5'-Phosphoribosyl)-5-formamido-4-imidazolecarboxamide <=> IMP. IMP + H2O <=> 1-(5'-Phosphoribosyl)-5-formamido-4-imidazolecarboxamide (R01127, EC 3.5.4.10). Catalysed by phosphoribosylaminoimidazolecarboxamide formyltransferase / IMP cyclohydrolase: purH.

[Guanine ribonucleotide biosynthesis, IMP => GDP,GTP (module M00050, complete in this genome)]
Step 1: IMP => Xanthosine 5'-phosphate. IMP + NAD+ + H2O <=> Xanthosine 5'-phosphate + NADH + H+ (R01130, EC 1.1.1.205). Catalysed by IMP dehydrogenase: guaB (STY2752).
Step 2: Xanthosine 5'-phosphate => GMP. ATP + Xanthosine 5'-phosphate + Ammonia <=> AMP + Diphosphate + GMP (R01230, EC 6.3.5.2). Catalysed by GMP synthase (glutamine-hydrolysing): STY2675, guaA (STY2751). Alternatively: ATP + Xanthosine 5'-phosphate + L-Glutamine + H2O <=> AMP + Diphosphate + GMP + L-Glutamate (R01231, EC 6.3.5.2). Catalysed by GMP synthase (glutamine-hydrolysing): STY2675, guaA.
Step 3: GMP <=> GDP. ATP + GMP <=> ADP + GDP (R00332, EC 2.7.4.8). Catalysed by guanylate kinase: gmk (STY4052).
Step 4: GDP <=> GTP. ATP + GDP <=> ADP + GTP (R00330, EC 2.7.4.6). Catalysed by nucleoside-diphosphate kinase: ndk (STY2771).

[Adenine ribonucleotide biosynthesis, IMP => ADP,ATP (module M00049, complete in this genome)]
Step 1: IMP => N6-(1,2-Dicarboxyethyl)-AMP. GTP + IMP + L-Aspartate <=> GDP + Orthophosphate + N6-(1,2-Dicarboxyethyl)-AMP (R01135, EC 6.3.4.4). Catalysed by adenylosuccinate synthase: purA (STY4723).
Step 2: N6-(1,2-Dicarboxyethyl)-AMP => AMP. N6-(1,2-Dicarboxyethyl)-AMP <=> Fumarate + AMP (R01083, EC 4.3.2.2). Catalysed by adenylosuccinate lyase: purB.
Step 3: AMP <=> ADP. ATP + AMP <=> 2 ADP (R00127, EC 2.7.4.3). Catalysed by adenylate kinase: adk (STY0532).
Step 4: ADP <=> ATP. ATP + NDP <=> ADP + Nucleoside triphosphate (R00331, EC 2.7.4.6). Catalysed by nucleoside-diphosphate kinase: ndk.

[Deoxyribonucleotide biosynthesis, ADP/GDP/CDP/UDP => dATP/dGTP/dCTP/dUTP (module M00053, complete in this genome)]
Step 1: ADP => dADP. dADP + Thioredoxin disulfide + H2O <=> Thioredoxin + ADP (R02017, EC 1.17.4.1). Catalysed by ribonucleoside-diphosphate reductase alpha chain: HCM2.0122c, nrdA (STY2506), nrdE (STY2932); ribonucleoside-diphosphate reductase beta chain: nrdB (HCM2.0121c), nrdB (STY2507), nrdF (STY2933).
Step 2: dADP <=> dATP. ATP + dADP <=> ADP + dATP (R01137, EC 2.7.4.6). Catalysed by nucleoside-diphosphate kinase: ndk.
Step 3: New starting compound: GDP => dGDP. dGDP + Thioredoxin disulfide + H2O <=> GDP + Thioredoxin (R02019, EC 1.17.4.1). Catalysed by ribonucleoside-diphosphate reductase alpha chain: HCM2.0122c, nrdA, nrdE; ribonucleoside-diphosphate reductase beta chain: nrdB, nrdF.
Step 4: dGDP <=> dGTP. ATP + dGDP <=> ADP + dGTP (R01857, EC 2.7.4.6). Catalysed by nucleoside-diphosphate kinase: ndk.
Step 5: New starting compound: CDP => dCDP. dCDP + Thioredoxin disulfide + H2O <=> Thioredoxin + CDP (R02024, EC 1.17.4.1). Catalysed by ribonucleoside-diphosphate reductase alpha chain: HCM2.0122c, nrdA, nrdE; ribonucleoside-diphosphate reductase beta chain: nrdB, nrdF.
Step 6: dCDP => dCTP. ATP + dCDP <=> ADP + dCTP (R02326, EC 2.7.4.6). Catalysed by nucleoside-diphosphate kinase: ndk.
Step 7: New starting compound: UDP => dUDP. dUDP + Thioredoxin disulfide + H2O <=> Thioredoxin + UDP (R02018, EC 1.17.4.1). Catalysed by ribonucleoside-diphosphate reductase alpha chain: HCM2.0122c, nrdA, nrdE; ribonucleoside-diphosphate reductase beta chain: nrdB, nrdF.
Step 8: dUDP => dUTP. ATP + dUDP <=> ADP + dUTP (R02331, EC 2.7.4.6). Catalysed by nucleoside-diphosphate kinase: ndk.

[Adenine ribonucleotide degradation, AMP => Urate (module M00958, partly present)]
Step 1: AMP => IMP. Reaction R00181. No gene is listed for this step.
Step 2: IMP => Inosine. IMP + H2O <=> Inosine + Orthophosphate (R01126, EC 3.1.3.5, 3.1.3.-). Catalysed by 5'-nucleotidase: nagD (STY0719); 5'/3'-nucleotidase: surE (STY3052); GMP/IMP 5'-nucleotidase: yrfG (STY4300).
Step 3: From the substrate of step 1: AMP => Adenosine. AMP + H2O <=> Adenosine + Orthophosphate (R00183, EC 3.1.3.5). Catalysed by 5'-nucleotidase: nagD; 5'/3'-nucleotidase: surE.
Step 4: Adenosine => Inosine. Adenosine + H2O <=> Inosine + Ammonia (R01560, EC 3.5.4.4). Catalysed by adenosine deaminase: add (STY1658); purine-nucleoside/S-methyl-5'-thioadenosine phosphorylase / adenosine deaminase: yfiH (STY2850).
Step 5: Inosine <=> Hypoxanthine. Inosine + Orthophosphate <=> Hypoxanthine + alpha-D-Ribose 1-phosphate (R01863, EC 2.4.2.1). Catalysed by purine-nucleoside phosphorylase: xapA (STY2658); purine-nucleoside phosphorylase: deoD (STY4921); purine-nucleoside/S-methyl-5'-thioadenosine phosphorylase / adenosine deaminase: yfiH; purine/pyrimidine-nucleoside phosphorylase: yaiE (STY0424).
Step 6: Hypoxanthine => Xanthine. Reaction R01768 or R01769. No gene is listed for this step.
Step 7: Xanthine => Urate. Reaction R02103 or R02107. No gene is listed for this step.

[Guanine ribonucleotide degradation, GMP => Urate (module M00959, partly present)]
Step 1: GMP => Guanosine. GMP + H2O <=> Guanosine + Orthophosphate (R01227, EC 3.1.3.5, 3.1.3.-). Catalysed by 5'-nucleotidase: nagD; 5'/3'-nucleotidase: surE; GMP/IMP 5'-nucleotidase: yrfG.
Step 2: Guanosine <=> Guanine. Guanosine + Orthophosphate <=> Guanine + alpha-D-Ribose 1-phosphate (R02147, EC 2.4.2.1). Catalysed by purine-nucleoside phosphorylase: xapA; purine-nucleoside phosphorylase: deoD; purine-nucleoside/S-methyl-5'-thioadenosine phosphorylase / adenosine deaminase: yfiH; purine/pyrimidine-nucleoside phosphorylase: yaiE.
Step 3: Guanine => Xanthine. Reaction R01676. No gene is listed for this step.
Step 4: Xanthine => Urate. Reaction R02103 or R02107. No gene is listed for this step.

[Further reactions]
  5-Hydroxyisourate => 5-Hydroxy-2-oxo-4-ureido-2,5-dihydro-1H-imidazole-5-carboxylate. 5-Hydroxyisourate + H2O <=> 5-Hydroxy-2-oxo-4-ureido-2,5-dihydro-1H-imidazole-5-carboxylate (R06601, EC 3.5.2.17). Catalysed by 5-hydroxyisourate hydrolase: STY1129.
  (S)-Allantoin <=> Allantoate. (S)-Allantoin + H2O <=> Allantoate (R02425, EC 3.5.2.5). Catalysed by allantoinase: allB (STY0571).
  D-Ribose 5-phosphate => 5-Phospho-alpha-D-ribose 1-diphosphate. ATP + D-Ribose 5-phosphate <=> AMP + 5-Phospho-alpha-D-ribose 1-diphosphate (R01049, EC 2.7.6.1). Catalysed by ribose-phosphate pyrophosphokinase: prsA (STY1906).
  1-(5'-Phosphoribosyl)-5-amino-4-imidazolecarboxamide <=> 5-Amino-4-imidazolecarboxyamide. 1-(5'-Phosphoribosyl)-5-amino-4-imidazolecarboxamide + Diphosphate <=> 5-Amino-4-imidazolecarboxyamide + 5-Phospho-alpha-D-ribose 1-diphosphate (R04378, EC 2.4.2.7). Catalysed by adenine phosphoribosyltransferase: apt (STY0527).
  AMP => Adenine. AMP + H2O <=> Adenine + D-Ribose 5-phosphate (R00182, EC 3.2.2.4). Catalysed by AMP nucleosidase: amn (STY2211); pyrimidine/purine-5'-nucleotide nucleosidase: ygdH (STY3108).
  Hypoxanthine => IMP. IMP + Diphosphate <=> Hypoxanthine + 5-Phospho-alpha-D-ribose 1-diphosphate (R01132, EC 2.4.2.8). Catalysed by hypoxanthine phosphoribosyltransferase: hpt (STY0192).
  Adenine <=> Deoxyadenosine. Deoxyadenosine + Orthophosphate <=> Adenine + 2-Deoxy-D-ribose 1-phosphate (R02557, EC 2.4.2.1). Catalysed by purine-nucleoside phosphorylase: xapA; purine-nucleoside phosphorylase: deoD.
  dAMP <=> dADP. ATP + dAMP <=> ADP + dADP (R01547, EC 2.7.4.3). Catalysed by adenylate kinase: adk.
  dAMP <=> Deoxyadenosine. dAMP + H2O <=> Deoxyadenosine + Orthophosphate (R02088, EC 3.1.3.5, 3.1.3.89). Catalysed by 5'-nucleotidase: nagD; 5'/3'-nucleotidase: surE; 5'-deoxynucleotidase: STY2562.
  Deoxyadenosine => Deoxyinosine. Deoxyadenosine + H2O <=> Deoxyinosine + Ammonia (R02556, EC 3.5.4.4). Catalysed by adenosine deaminase: add.
  Deoxyinosine <=> Hypoxanthine. Deoxyinosine + Orthophosphate <=> Hypoxanthine + 2-Deoxy-D-ribose 1-phosphate (R02748, EC 2.4.2.1). Catalysed by purine-nucleoside phosphorylase: xapA; purine-nucleoside phosphorylase: deoD.
  AMP <=> Adenine. AMP + Diphosphate <=> Adenine + 5-Phospho-alpha-D-ribose 1-diphosphate (R00190, EC 2.4.2.7). Catalysed by adenine phosphoribosyltransferase: apt.
  Inosine <=> IMP. ATP + Inosine <=> ADP + IMP (R01131, EC 2.7.1.73). Catalysed by inosine kinase: gsk (STY0535).
  Adenosine <=> Adenine. Adenosine + Orthophosphate <=> Adenine + alpha-D-Ribose 1-phosphate (R01561, EC 2.4.2.1). Catalysed by purine-nucleoside phosphorylase: xapA; purine-nucleoside phosphorylase: deoD; purine-nucleoside/S-methyl-5'-thioadenosine phosphorylase / adenosine deaminase: yfiH; purine/pyrimidine-nucleoside phosphorylase: yaiE.
  Xanthine => Xanthosine 5'-phosphate. Xanthosine 5'-phosphate + Diphosphate <=> Xanthine + 5-Phospho-alpha-D-ribose 1-diphosphate (R02142, EC 2.4.2.22, 2.4.2.8). Catalysed by hypoxanthine phosphoribosyltransferase: hpt; xanthine phosphoribosyltransferase: gpt (STY0362).
  Xanthosine 5'-phosphate => Xanthosine. Xanthosine 5'-phosphate + H2O <=> Xanthosine + Orthophosphate (R02719, EC 3.1.3.5). Catalysed by 5'-nucleotidase: nagD; 5'/3'-nucleotidase: surE.
  Xanthosine <=> Xanthine. Xanthosine + Orthophosphate <=> Xanthine + alpha-D-Ribose 1-phosphate (R02297, EC 2.4.2.1). Catalysed by purine-nucleoside phosphorylase: xapA; purine-nucleoside phosphorylase: deoD; purine/pyrimidine-nucleoside phosphorylase: yaiE.
  Allantoate => (S)-Ureidoglycine. Allantoate + H2O <=> (S)-Ureidoglycine + Ammonia + CO2 (R02423, EC 3.5.3.9). Catalysed by allantoate deiminase: allC (STY0575).
  (S)-Ureidoglycine => (S)-Ureidoglycolate. (S)-Ureidoglycine + H2O <=> (S)-Ureidoglycolate + Ammonia (R05554, EC 3.5.3.26). Catalysed by (S)-ureidoglycine aminohydrolase: STY0574.
  (S)-Ureidoglycolate => Oxalureate. (S)-Ureidoglycolate + NAD+ <=> Oxalureate + NADH + H+ (R02935, EC 1.1.1.350). Catalysed by ureidoglycolate dehydrogenase (NAD+): allD (STY0576).
  Carbamoyl phosphate => HCO3- + Ammonia. ATP + Ammonia + HCO3- <=> ADP + Carbamoyl phosphate + H2O (R00150, EC 2.7.2.2). Catalysed by carbamate kinase: arcC (STY0580), STY4804.
  (S)-Ureidoglycolate => Oxalureate. (S)-Ureidoglycolate + NADP+ <=> Oxalureate + NADPH + H+ (R02936, EC 1.1.1.154). Catalysed by ureidoglycolate dehydrogenase (NAD+): allD.
  P1,P4-Bis(5'-adenosyl)tetraphosphate => ADP. P1,P4-Bis(5'-adenosyl)tetraphosphate + H2O <=> 2 ADP (R00125, EC 3.6.1.41). Catalysed by bis(5'-nucleosyl)-tetraphosphatase (symmetrical): apaH (STY0103).
  ATP => AMP. ATP + H2O <=> AMP + Diphosphate (R00087, EC 3.6.1.9). Catalysed by nucleoside triphosphate diphosphatase: STY3083.
  ATP => 3',5'-Cyclic AMP. ATP <=> 3',5'-Cyclic AMP + Diphosphate (R00089, EC 4.6.1.1). Catalysed by adenylate cyclase, class 1: cyaA (STY3620).
  3',5'-Cyclic AMP => AMP. 3',5'-Cyclic AMP + H2O <=> AMP (R00191, EC 3.1.4.53). Catalysed by 3',5'-cyclic-AMP phosphodiesterase: icc (STY3361).
  ATP => dATP. ATP + Formate <=> dATP + CO2 + H2O (R11634, EC 1.1.98.6). Catalysed by ribonucleoside-triphosphate reductase (formate): nrdD (STY4791).
  GMP => IMP. IMP + Ammonia + NADP+ <=> GMP + NADPH + H+ (R01134, EC 1.7.1.7). Catalysed by GMP reductase: guaC (STY0163).
  GMP <=> Guanosine. ATP + Guanosine <=> ADP + GMP (R01228, EC 2.7.1.73). Catalysed by inosine kinase: gsk.
  Guanine => GMP. GMP + Diphosphate <=> Guanine + 5-Phospho-alpha-D-ribose 1-diphosphate (R01229, EC 2.4.2.22, 2.4.2.8). Catalysed by hypoxanthine phosphoribosyltransferase: hpt; xanthine phosphoribosyltransferase: gpt.
  dGTP => dGMP. dGTP + H2O <=> dGMP + Diphosphate (R01855, EC 3.6.1.-). Catalysed by XTP/dITP diphosphohydrolase: STY3256.
  dGMP <=> Deoxyguanosine. dGMP + H2O <=> Deoxyguanosine + Orthophosphate (R01968, EC 3.1.3.5, 3.1.3.89). Catalysed by 5'-nucleotidase: nagD; 5'/3'-nucleotidase: surE; 5'-deoxynucleotidase: STY2562.
  dGMP <=> dGDP. ATP + dGMP <=> ADP + dGDP (R02090, EC 2.7.4.8). Catalysed by guanylate kinase: gmk.
  N6-Succino-2-amino-2'-deoxyadenylate => dZMP. N6-Succino-2-amino-2'-deoxyadenylate <=> dZMP + Fumarate (R12851, EC 4.3.2.2). Catalysed by adenylosuccinate lyase: purB.
  dZMP => dZDP. dZMP + ATP <=> dZDP + ADP (R12852, EC 2.7.4.8). Catalysed by guanylate kinase: gmk.
  dZDP => dZTP. dZDP + ATP <=> dZTP + ADP (R12853, EC 2.7.4.6). Catalysed by nucleoside-diphosphate kinase: ndk.
  Deoxyguanosine <=> Guanine. Deoxyguanosine + Orthophosphate <=> Guanine + 2-Deoxy-D-ribose 1-phosphate (R01969, EC 2.4.2.1). Catalysed by purine-nucleoside phosphorylase: xapA; purine-nucleoside phosphorylase: deoD.
  dGTP => Deoxyguanosine. dGTP + H2O <=> Deoxyguanosine + Triphosphate (R01856, EC 3.1.5.1). Catalysed by dGTPase: dgt (STY0230).
  GTP => GMP. GTP + H2O <=> GMP + Diphosphate (R00426, EC 3.6.1.9). Catalysed by nucleoside triphosphate diphosphatase: STY3083.
  GTP => Guanosine 3'-diphosphate 5'-triphosphate. ATP + GTP <=> AMP + Guanosine 3'-diphosphate 5'-triphosphate (R00429, EC 2.7.6.5). Catalysed by GTP pyrophosphokinase: relA (STY3094); GTP diphosphokinase / guanosine-3',5'-bis(diphosphate) 3'-diphosphatase: spoT (STY4050).
  Guanosine 3'-diphosphate 5'-triphosphate <=> Guanosine 3',5'-bis(diphosphate). Guanosine 3'-diphosphate 5'-triphosphate + H2O <=> Guanosine 3',5'-bis(diphosphate) + Orthophosphate (R03409, EC 3.6.1.11, 3.6.1.40). Catalysed by exopolyphosphatase / guanosine-5'-triphosphate,3'-diphosphate pyrophosphatase: ppx (STY2743), gppA (STY3641).
  Guanosine 3',5'-bis(diphosphate) <=> GDP. Guanosine 3',5'-bis(diphosphate) + H2O <=> GDP + Diphosphate (R00336, EC 3.1.7.2). Catalysed by GTP diphosphokinase / guanosine-3',5'-bis(diphosphate) 3'-diphosphatase: spoT.
  GTP => 3',5'-Cyclic GMP. GTP <=> 3',5'-Cyclic GMP + Diphosphate (R00434, EC 4.6.1.1). Catalysed by adenylate cyclase, class 1: cyaA.
  GTP => dGTP. GTP + Formate <=> dGTP + CO2 + H2O (R11633, EC 1.1.98.6). Catalysed by ribonucleoside-triphosphate reductase (formate): nrdD.
  IDP <=> ITP. ATP + IDP <=> ADP + ITP (R00722, EC 2.7.4.6). Catalysed by nucleoside-diphosphate kinase: ndk.
  ITP => IMP. ITP + H2O <=> IMP + Diphosphate (R00720, EC 3.6.1.66). Catalysed by XTP/dITP diphosphohydrolase: STY3256; nucleoside triphosphate diphosphatase: STY3083.
  ADP-ribose => D-Ribose 5-phosphate. ADP-ribose + H2O <=> AMP + D-Ribose 5-phosphate (R01054, EC 3.6.1.13, 3.6.1.-). Catalysed by ADP-ribose diphosphatase: STY3363; ADP compounds hydrolase: yrfE (STY4302).
  alpha-D-Ribose 1-phosphate <=> D-Ribose 5-phosphate (R01057, EC 5.4.2.2, 5.4.2.7). Catalysed by phosphoglucomutase: pgm (STY0736); phosphopentomutase: deoB (STY4920).
  XTP => Xanthosine 5'-phosphate. XTP + H2O <=> Xanthosine 5'-phosphate + Diphosphate (R02720, EC 3.6.1.66). Catalysed by XTP/dITP diphosphohydrolase: STY3256.
  dIDP <=> dITP. ATP + dIDP <=> ADP + dITP (R03530, EC 2.7.4.6). Catalysed by nucleoside-diphosphate kinase: ndk.
  dITP => 2'-Deoxyinosine 5'-phosphate. dITP + H2O <=> 2'-Deoxyinosine 5'-phosphate + Diphosphate (R03531, EC 3.6.1.66). Catalysed by XTP/dITP diphosphohydrolase: STY3256.
  2',3'-Cyclic AMP => 3'-AMP. 2',3'-Cyclic AMP + H2O <=> 3'-AMP (R03537, EC 3.1.4.16). Catalysed by 2',3'-cyclic-nucleotide 2'-phosphodiesterase / 3'-nucleotidase: cpdB (STY4761).
  3'-AMP => Adenosine. 3'-AMP + H2O <=> Adenosine + Orthophosphate (R01562, EC 3.1.3.6). Catalysed by 2',3'-cyclic-nucleotide 2'-phosphodiesterase / 3'-nucleotidase: cpdB; 5'/3'-nucleotidase: surE.
  2',3'-Cyclic GMP => Guanosine 3'-phosphate. 2',3'-Cyclic GMP + H2O <=> Guanosine 3'-phosphate (R05135, EC 3.1.4.16). Catalysed by 2',3'-cyclic-nucleotide 2'-phosphodiesterase / 3'-nucleotidase: cpdB.
  Guanosine 3'-phosphate => Guanosine. Guanosine 3'-phosphate + H2O <=> Guanosine + Orthophosphate (R02148, EC 3.1.3.6). Catalysed by 2',3'-cyclic-nucleotide 2'-phosphodiesterase / 3'-nucleotidase: cpdB; 5'/3'-nucleotidase: surE.
  Sulfate => Adenylyl sulfate. ATP + Sulfate <=> Diphosphate + Adenylyl sulfate (R00529, EC 2.7.7.4). Catalysed by sulfate adenylyltransferase subunit 1: cysN (STY3059); sulfate adenylyltransferase subunit 2: cysD (STY3060).
  Adenylyl sulfate => 3'-Phosphoadenylyl sulfate. ATP + Adenylyl sulfate <=> ADP + 3'-Phosphoadenylyl sulfate (R00509, EC 2.7.1.25). Catalysed by adenylylsulfate kinase: cysC (STY3058).

[Compounds on the reference map, across all species]
ATP; ADP; CO2; Ammonia; AMP; GDP; Glycine; DNA; GTP; RNA; Glyoxylate; 3'-Phosphoadenylyl sulfate; Adenosine 3',5'-bisphosphate; Sulfate; L-Glutamine; ITP; Urea; IDP; D-Ribose 5-phosphate; 5-Phospho-alpha-D-ribose 1-diphosphate; IMP; dATP; GMP; Adenine; Carbamoyl phosphate; dADP; Oxalate; Adenosine; Adenylyl sulfate; Guanine; Hypoxanthine; dGTP; HCO3-; Inosine; ADP-ribose; Deoxyguanosine; dAMP; dGDP; dGMP; Urate; Xanthine; Guanosine; Allantoate; Deoxyadenosine; 3',5'-Cyclic AMP; (S)-Ureidoglycolate; alpha-D-Ribose 1-phosphate; Xanthosine 5'-phosphate; XTP; Oxalureate; 3',5'-Cyclic GMP; Guanosine 3',5'-bis(diphosphate); P1,P4-Bis(5'-adenosyl)tetraphosphate; P1,P4-Bis(5'-guanosyl) tetraphosphate; dIDP; dITP; 3'-AMP; Oxamate; Xanthosine; (S)-Ureidoglycine; (R)(-)-Allantoin; (S)-Allantoin; 2',3'-Cyclic AMP; N-Formiminoglycine; 5-Phosphoribosylamine; Aminoimidazole ribotide; Adenosine tetraphosphate; Inosine 5'-tetraphosphate; N6-(1,2-Dicarboxyethyl)-AMP; 5'-Phosphoribosylglycinamide; 5-Amino-4-imidazolecarboxyamide; 5'-Phosphoribosyl-N-formylglycinamide; P1,P4-Bis(5'-xanthosyl) tetraphosphate; Guanosine 3'-diphosphate 5'-triphosphate; 2-(Formamido)-N1-(5'-phosphoribosyl)acetamidine; 1-(5'-Phosphoribosyl)-5-amino-4-imidazolecarboxamide; 1-(5'-Phosphoribosyl)-5-formamido-4-imidazolecarboxamide; 1-(5-Phospho-D-ribosyl)-5-amino-4-imidazolecarboxylate; 1-(5'-Phosphoribosyl)-5-amino-4-(N-succinocarboxamide)-imidazole; 5-Aminoimidazole; Deoxyinosine; Urate-3-ribonucleoside; 5-Ureido-4-imidazole carboxylate; 5-Amino-4-imidazole carboxylate; Acetyl adenylate; Guanosine 3'-phosphate; 2',3'-Cyclic GMP; Imidazolone; 2'-Deoxyinosine 5'-phosphate; P1,P3-Bis(5'-adenosyl) triphosphate; 5'-Benzoylphosphoadenosine; 5'-Butyrylphosphoinosine; 5-Hydroxyisourate; 5-Hydroxy-2-oxo-4-ureido-2,5-dihydro-1H-imidazole-5-carboxylate; 5-Carboxyamino-1-(5-phospho-D-ribosyl)imidazole; N6-Succino-2-amino-2'-deoxyadenylate; dZMP; dZDP; dZTP; 8-Hydroxyadenine; 2,8-Dihydroxyadenine

[Modules complete in this genome]
  De novo purine biosynthesis, PRPP + glutamine => IMP (M00048)
  Adenine ribonucleotide biosynthesis, IMP => ADP,ATP (M00049)
  Guanine ribonucleotide biosynthesis, IMP => GDP,GTP (M00050)
  Deoxyribonucleotide biosynthesis, ADP/GDP/CDP/UDP => dATP/dGTP/dCTP/dUTP (M00053)
  PRPP biosynthesis, ribose-5P => PRPP (M00005)

[Related pathways]
  Pentose phosphate pathway; Arginine biosynthesis; Alanine, aspartate and glutamate metabolism; Glycine, serine and threonine metabolism; Histidine metabolism; Glyoxylate and dicarboxylate metabolism; Thiamine metabolism; Riboflavin metabolism; Folate biosynthesis
